One subsystem of AGORA2 Escherichia coli 101 1, a genome-scale metabolic model of Escherichia coli 101 1, version 2.01: 36 reactions and 41 genes.

- 2-Aryl-2-methylmalonate + H+ <-> 2-Arylpropionate + CO2 in the cytosol. 2-Aryl-2-methylmalonate carboxy-lyase, encoded by EC1011_RS04205 or WP_001283490.1.
- Aldophosphamide + H+ + NADH <-> Alcophosphamide + NAD+ in the cytosol. alcophosphamide:NAD+ oxidoreductase, encoded by WP_001301151.1 or WP_001058802.1 or EC1011_RS07665 or EC1011_RS04715 or WP_000135343.1 or EC1011_RS14380 or EC1011_RS00975 or EC1011_RS11835 or WP_000645220.1.
- H2O + NAD+ + o-Formylbenzoic acid <-> 2 H+ + NADH + Phthalate in the cytosol. 2-carboxybenzaldehyde dehydrogenase, encoded by WP_000799969.1 or EC1011_RS01840.
- Cyclohexylamine + H2O + O2 -> Cyclohexanone + Hydrogen peroxide + Ammonium in the cytosol. Cyclohexylamine:oxygen oxidoreductase (deaminating), encoded by WP_001094484.1 or EC1011_RS10495.
- (1-Hydroxycyclohexan-1-yl)acetyl-CoA <-> Acetyl-CoA + Cyclohexanone + H+ in the cytosol. (1-Hydroxycyclohexan-1-yl)acetyl-CoA cyclohexanone-lyase, encoded by EC1011_RS17925 or WP_001013494.1.
- cis-3-Chloro-2-propene-1-ol + NAD+ <-> cis-3-Chloroallyl aldehyde + H+ + NADH in the cytosol. cis-3-Chloro-2-propene-1-ol:NAD+ oxidoreductase, encoded by WP_001301151.1 or WP_001058802.1 or EC1011_RS07665 or EC1011_RS04715 or WP_000135343.1 or EC1011_RS14380 or EC1011_RS00975 or EC1011_RS11835 or WP_000645220.1.
- Cephalosporin C + H2O <-> Acetate + Deacetylcephalosporin C + H+ in the cytosol. Cephalosporin-C acetylhdrolase, encoded by WP_001298606.1.
- 3,4-Dichloroaniline + Malonyl-CoA <-> N-(3,4-Dichlorophenyl)-malonamate + CoA in the cytosol. Malonyl-CoA:3,4-dichloroaniline N-malonyltransferase, encoded by WP_000187904.1 or EC1011_RS04640.
- Dichloromethane + H2O <-> 2 Hydrochloric Acid + formaldehyde in the cytosol. Dichloromethane chloride-lyase (chloride-hydrolysing), encoded by WP_000281696.1 or EC1011_RS16450 or EC1011_RS05810.
- formaldehyde + Mycothiol + NAD+ <-> H+ + NADH + S-Formylmycothiol in the cytosol. formaldehyde:NAD+ oxidoreductase (mycothiol-formylating), encoded by EC1011_RS01840 or WP_000799969.1.
- 5,6-Dihydro-5-fluorouracil + H2O <-> alpha-Fluoro-beta-ureidopropionic acid + H+ in the cytosol. 5,6-dihydro-5-fluorouracil amidohydrolase, encoded by EC1011_RS09320.
- 5-Deoxy-5-fluorocytidine + H2O + H+ <-> 5-Deoxy-5-fluorouridine + Ammonium in the cytosol. 5-deoxy-5-fluorocytidine aminohydrolase, encoded by EC1011_RS09945.
- H2O + N-Formimino-L-aspartate <-> N-Formyl-L-aspartate + Ammonium in the cytosol. N-Formimino-L-aspartate iminohydrolase, encoded by EC1011_RS10010.
- 5-Fluorodeoxyuridine + ATP <-> 5-Fluorodeoxyuridine monophosphate + ADP in the cytosol. ATP:5-fluorodeoxyuridine 5-phosphotransferase, encoded by WP_001173673.1.
- 5-Fluorouridine + ATP <-> 5-Fluorouridine monophosphate + ADP in the cytosol. ATP:5-fluorouridine 5-phosphotransferase, encoded by EC1011_RS21720 or WP_000808378.1.
- 5-Fluorouracil + H+ + 5-Phospho-alpha-D-ribose 1-diphosphate <-> 5-Fluorouridine monophosphate + Diphosphate in the cytosol. 5-fluorouridine monophosphate:diphosphate phospho-alpha-D-ribosyl-transferase, encoded by EC1011_RS03720 or WP_000334220.1.
- ATP + Guanidinoethyl methyl phosphate <-> ADP + H+ + N-Phosphoguanidinoethyl methyl phosphate in the cytosol. ATP:guanidinoethyyl-methyl-phosphate phosphotransferase, encoded by WP_000529576.1 or EC1011_RS10900.
- 4-Hydroxybenzoylformate + H+ <-> 4-Hydroxybenzaldehyde (iJN746) + CO2 in the cytosol. 4-Hydroxybenzoylformate carboxy-lyase, encoded by EC1011_RS21595.
- Chloral Hydrate + H+ + NADH -> Trichloroethanol + H2O + NAD+ in the cytosol. Trichloroethanol:NAD+ Oxidoreductase (EC 1.1.1.1), encoded by EC1011_RS04715 or WP_000135343.1 or WP_001301151.1 or WP_001058802.1 or EC1011_RS07665 or WP_000645220.1 or EC1011_RS11835 or EC1011_RS00975 or EC1011_RS14380.
- 2-Hydroxy-4-hydroxymethyl-benzaldehyde + H2O + NAD+ <-> 4-Hydroxymethylsalicylate + 2 H+ + NADH in the cytosol. 4-Hydroxymethylsalicylaldehyde: NAD+ Oxidoreductase, encoded by EC1011_RS01840 or WP_000799969.1.
- 1-Hydroxy-2-naphthaldehyde + H2O + NAD+ <-> 1-Hydroxy-2-naphthoate + 2 H+ + NADH in the cytosol. 1-Hydroxy-2-naphthaldehyde: NAD+ Oxidoreductase, encoded by EC1011_RS01840 or WP_000799969.1.
- 6-Oxo-2-hydroxycyclohexane-1-carboxyl-CoA + H2O <-> 3-Hydroxypimelyl-CoA + H+ in the cytosol. 2-hydroxy-6-oxocyclohexane-1-carbonyl-CoA hydrolase (decyclizing), encoded by EC1011_RS17910 or EC1011_RS02895.
- 4-Hydroxy-5-phenyltetrahydro-1,3-oxazin-2-one + NAD+ <-> 5-Phenyl-1,3-oxazinane-2,4-dione + H+ + NADH in the cytosol. 4-hydroxy-5-phenyltetrahydro-1,3-oxazin-2-one:NAD+ oxidoreductase, encoded by EC1011_RS11835 or WP_000645220.1 or EC1011_RS14380 or EC1011_RS00975 or WP_000135343.1 or EC1011_RS04715 or EC1011_RS07665 or WP_001058802.1 or WP_001301151.1.
- 3-Isopropylbut-3-enoyl-CoA + H2O <-> 3-Isopropylbut-3-enoic acid + CoA + 2 H+ in the cytosol. 3-Isopropylbut-3-enoyl-CoA thioesterase, encoded by EC1011_RS02895 or EC1011_RS17910.
- 2-Oxocyclohexane-1-carbonyl-CoA + H2O <-> 2 H+ + Pimeloyl-CoA in the cytosol. 2-Ketocyclohexane-1-carboxyl-CoA Hydrolase, encoded by EC1011_RS17910 or EC1011_RS02895.
- ATP + Deoxy-5-methylcytidylate <-> 5-Methyldeoxycytidine diphosphate + ADP in the cytosol. ATP:5-methyldeoxycytidine-5-phosphate phosphotransferase, encoded by WP_000224573.1.
- H2O + 2-Hydroxy-3-methylbenzaldehyde + NAD+ <-> 3-Methylsalicylate + 2 H+ + NADH in the cytosol. 3-Methylsalicylaldehyde: NAD+ Oxidoreductase, encoded by EC1011_RS01840 or WP_000799969.1.
- 1-Naphthaldehyde + H2O + NAD+ <-> alpha-Naphthoic acid + 2 H+ + NADH in the cytosol. 1-Naphthaldehyde: NAD+ Oxidoreductase, encoded by EC1011_RS01840 or WP_000799969.1.
- 2-Naphthaldehyde + H2O + NAD+ <-> beta-Naphthoic acid + 2 H+ + NADH in the cytosol. 2-Naphthaldehyde: NAD+ Oxidoreductase, encoded by WP_000799969.1 or EC1011_RS01840.
- H2O + Penicillin <-> H+ + Penicilloic acid in the cytosol. Penicillin hydrolase, encoded by EC1011_RS09320.
- H2O + Pentanamide <-> Valeric Acid + Ammonium in the cytosol. Pentanamide amidohydrolase, encoded by WP_000912724.1.
- H2O + Penicillin G -> Benzylpenicilloic acid + H+ in the cytosol. Penicillin G Hydrolase, encoded by EC1011_RS09320.
- 2-Phenyl-1,3-propanediol monocarbamate + NAD+ <-> 3-Carbamoyl-2-phenylpropionaldehyde + H+ + NADH in the cytosol. 2-phenyl-1,3-propanediol monocarbamate:NAD+ oxidoreductase, encoded by EC1011_RS04715 or WP_000135343.1 or WP_001058802.1 or WP_001301151.1 or EC1011_RS07665 or EC1011_RS11835 or WP_000645220.1 or EC1011_RS14380 or EC1011_RS00975.
- NAD+ + trans-3-Chloro-2-propene-1-ol <-> H+ + NADH + trans-3-Chloroallyl aldehyde in the cytosol. trans-3-Chloro-2-propene-1-ol:NAD+ oxidoreductase, encoded by EC1011_RS11835 or WP_000645220.1 or EC1011_RS14380 or EC1011_RS00975 or WP_000135343.1 or EC1011_RS04715 or EC1011_RS07665 or WP_001301151.1 or WP_001058802.1.
- 6-Thioinosine 5-monophosphate + H2O + NAD+ <-> 6-Thioxanthine 5-monophosphate + H+ + NADH in the cytosol. 6-thioinosine 5-monophosphate:NAD+ oxidoreductase, encoded by WP_001299507.1.
- ATP + Viomycin <-> ADP + H+ + O-Phosphoviomycin in the cytosol. ATP:viomycin O-phosphotransferase, encoded by WP_000002907.1 or EC1011_RS08535.

Subsystem: Xenobiotics metabolism